One subsystem of RA2 (SystemsBioinformatics/pub-data), a genome-scale metabolic model of Pseudomonas putida KT2440: 10 reactions and 6 genes.

reaction | equation | compartment | EC | gene rule | PMID
gamma-Amino-gamma-cyanobutanoate aminohydrolase | 2 H2O + gamma-Amino-gamma-cyanobutanoate => Ammonia + Glutamate | system | 3.5.5.1 | PP_0939 or PP_4463 | -
(R)-Prunasin beta-D-glucohydrolase | H2O + Prunasin <=> D-Glucose + Mandelonitrile | system | 3.2.1.21, 3.2.1.118 | PP_1403 | -
amygdalin beta-glucosidase | D-Glucose + Prunasin <=> H2O + Amygdalin | system | 3.2.1.21, 3.2.1.117 | PP_1403 | -
alpha-Aminopropiononitrile aminohydrolase | 2 H2O + alpha-Aminopropiononitrile => Ammonia + Alanine | system | 3.5.5.1 | PP_0939 or PP_4463 | -
(5-glutamyl)-peptide:amino-acid 5-glutamyltransferase | L-Glutamate + 3-Cyano-L-alanine => H2O + gamma-Glutamyl-beta-cyanoalanine | system | 2.3.2.2 | PP_3535 or PP_4659 | -
gamma-glutamyl-beta-aminopropiononitrile amidohydrolase | L-Glutamate + 3-Aminopropiononitrile => H2O + gamma-Glutamyl-beta-aminopropiononitrile | system | 2.3.2.2 | PP_3535 or PP_4659 | -
glycine:acceptor oxidoreductase (hydrogen-cyanide-forming) | 2 Acceptor + Glycine <=> CO2 + 2 Reduced acceptor + Hydrogen cyanide | system | 1.4.99.5 | PP_4456 | -
beta-D-glucoside glucohydrolase | H2O + Dhurrin => beta-D-Glucose + (S)-4-Hydroxymandelonitrile | system | 3.2.1.21 | PP_1403 | -
beta-D-glucoside glucohydrolase | H2O + Lotaustralin => beta-D-Glucose + (2R)-2-Hydroxy-2-methylbutanenitrile | system | 3.2.1.21 | PP_1403 | -
beta-D-glucoside glucohydrolase | H2O + Linamarin => beta-D-Glucose + Acetone cyanohydrin | system | 3.2.1.21 | PP_1403 | -

Genes: PP_0939, PP_4463, PP_1403, PP_3535, PP_4659, PP_4456

Subsystem: Cyanoamino acid metabolism